One subsystem of JX_bin_10_pep (JianfengLiu1/Biohydrogen_GEMs_iMeta), a genome-scale metabolic model of an organism or community that the file does not name: 4 reactions and 3 genes.
The model file names no subsystems; reactions are grouped by the subsystem or pathway that their identifiers have in BiGG, VMH, KEGG or MetaCyc, so a group may be only a fragment of its pathway.

reaction | equation | compartment | EC | gene rule | PMID
Acetate kinase | Acetate + ATP <=> Acetyl phosphate + ADP | cytosol | 2.7.2.1, 2.7.2.15 | JX_bin_10_GM000986 | -
Phosphotransacetylase | Acetyl-CoA + Phosphate <=> Acetyl phosphate + Coenzyme A | cytosol | 2.3.1.8 | - | -
Sodium transport out via ABC system | ATP [cytosol] + H2O [cytosol] + Sodium [cytosol] => ADP [cytosol] + H+ [cytosol] + Sodium [extracellular space] + Phosphate [cytosol] | several | 3.6.3.15, 3.6.3.7 | JX_bin_10_GM000697 | -
Oxaloacetate decarboxylase | H+ + Oxaloacetate => CO2 + Pyruvate | cytosol | 1.1.1.38, 1.1.1.40, 4.1.1.3 | JX_bin_10_GM000708 | -

Genes: JX_bin_10_GM000986, JX_bin_10_GM000697, JX_bin_10_GM000708

Subsystem: Pyruvate metabolism